SRR9205629.asm1 (Gibbons-Lab/2021_microbiome_course_data): Folate biosynthesis
Organism: an organism or community that the file does not name
6 reactions and 4 genes.
The model file names no subsystems; reactions are grouped by the subsystem or pathway that their identifiers have in BiGG, VMH, KEGG or MetaCyc, so a group may be only a fragment of its pathway.

1. DACL
   4-aminobenzoate-glutamate + H2O + H+ <-> 4-Aminobenzoate + D-Glutamate  (cytosol)

2. Dihydropteroate synthase (DHPS)
   2 Amino 4 hydroxy 6 hydroxymethyl 7 8 dihydropteridine + 4-Aminobenzoate -> Dihydropteroate + H2O  (cytosol)
   Genes: k141_52_4

3. Dihydrofolate:NAD+ oxidoreductase (DHFOR), EC 1.5.1.3
   Folate + H+ + NADH -> 7,8-Dihydrofolate + NAD+  (cytosol)
   Genes: k141_23_123

4. Dihydroneopterin aldolase (DHNPA_1)
   Dihydroneopterin -> 2 Amino 4 hydroxy 6 hydroxymethyl 7 8 dihydropteridine + Glycolaldehyde  (cytosol)
   Genes: k141_15_86 or k141_23_29

5. 5,6,7,8-Tetrahydrofolate:NAD+ oxidoreductase (THFOR1), EC 1.5.1.3
   Folate + 2 H+ + 2 NADH -> 2 NAD+ + 5,6,7,8-Tetrahydrofolate  (cytosol)
   Genes: k141_23_123

6. 5,6,7,8-Tetrahydrofolate:NADP+ oxidoreductase (THFOR2), EC 1.5.1.3
   Folate + 2 H+ + 2 NADPH -> 2 NADP+ + 5,6,7,8-Tetrahydrofolate  (cytosol)
   Genes: k141_23_123

Genes: k141_23_123, k141_15_86, k141_23_29, k141_52_4